adenosylcobinamide-GDP biosynthesis from cobyrinate a,c-diamide in an organism or community that the file does not name
Subsystem of Andres (Talon-Jost/SynCom), a genome-scale metabolic model of an organism or community that the file does not name. It holds 8 reactions and 4 genes.

reaction | equation | compartment | EC | gene rule | PMID
rxn03535_c0: ATP:cob(I)yrinic acid-a,c-diamide Cobeta-adenosyltransferase | ATP + Cob(I)yrinate diamide <-> Triphosphate + Adenosyl cobyrinate diamide | cytosol | 2.5.1.17 | gnl_DSMZ_unitig_0_quiver_consensus_5095765_5095157 | -
rxn05029_c0: ATP:cobinamide Cobeta-adenosyltransferase | ATP + Cobinamide <-> Triphosphate + Adenosyl cobinamide | cytosol | 2.5.1.17 | gnl_DSMZ_unitig_0_quiver_consensus_5095765_5095157 | -
rxn08194_c0: ATP:cob(I)alamin Co-beta-adenosyltransferase | ATP + Cbl <-> Triphosphate + Calomide | cytosol | 2.5.1.17 | gnl_DSMZ_unitig_0_quiver_consensus_5095765_5095157 | -
rxn03540_c0: adenosylcobyric acid synthase (glutamine-hydrolysing) | 4 H2O + 4 ATP + 4 L-Glutamine + Adenosyl cobyrinate diamide -> 4 Phosphate + 4 H+ + 4 ADP + 4 L-Glutamate + Adenosylcobyric acid | cytosol | 6.3.5.10 | gnl_DSMZ_unitig_0_quiver_consensus_5091276_5089840 or gnl_DSMZ_unitig_0_quiver_consensus_563074_563841 | -
rxn04384_c0: adenosylcobyric acid:(R)-1-aminopropan-2-yl phosphate ligase | ATP + Adenosylcobyric acid + (R)-1-Aminopropan-2-yl phosphate -> Phosphate + H+ + ADP + Adenosyl cobinamide phosphate | cytosol | 6.3.1.10 | gnl_DSMZ_unitig_0_quiver_consensus_5093115_5092264 | -
rxn03537_c0: Adenosyl cobinamide phosphate guanyltransferase | GTP + Adenosyl cobinamide phosphate <-> PPi + Adenosylcobinamide-GDP | cytosol | 2.7.7.62 | - | -
rxn05054_c0: adenosylcobyric acid:(R)-1-aminopropan-2-ol ligase (ADP-forming) | ATP + Adenosylcobyric acid + 1-Aminopropan-2-ol -> Phosphate + H+ + ADP + Adenosyl cobinamide | cytosol | 6.3.1.10 | gnl_DSMZ_unitig_0_quiver_consensus_5093115_5092264 | -
rxn10091_c0: cob(I)alamin adenosyltransferase | H2O + ATP + Cbl -> PPi + Phosphate + H+ + Calomide | cytosol | 2.5.1.17 | gnl_DSMZ_unitig_0_quiver_consensus_5095765_5095157 | -